One subsystem of 1127699.140 (emmamglass/ProbioticsAndWomensHealth), a genome-scale metabolic model of Hoylesella saccharolytica F0055: 15 reactions and 16 genes.
The model file names no subsystems; reactions are grouped by the subsystem or pathway that their identifiers have in BiGG, VMH, KEGG or MetaCyc, so a group may be only a fragment of its pathway.
Gene identifiers with a prefix, such as pru:PRU_1300, appear to be sequence matches in KEGG and can belong to other species.

reaction | equation | compartment | EC | gene rule | PMID
Tyrosine Transaminase | L-Tyrosine + 2-Oxoglutarate <=> p-hydroxyphenylpyruvate + L-Glutamate | cytosol | 2.6.1.1, 2.6.1.5, 2.6.1.57 | pru:PRU_1300 or pdt:Prede_0674 or pru:PRU_1914 | -
4-Hydroxybenzoyl-CoA hydrolase | 4-Hydroxybenzoyl-CoA + H2O => 4-Hydroxybenzoate + CoA + H+ | cytosol | 3.1.2.23 | mlq:ASQ50_20260 | -
(1R,6R)-6-hydroxy-2-succinylcyclohexa-2,4-diene-1-carboxylate hydrolyase (2-succinylbenzoate-forming) | SHCHC => H2O + Succinylbenzoate | cytosol | 4.2.1.113 | pfus:ADJ77_01170 | -
O-Succinylbenzoate:CoA ligase (AMP-forming) | Succinylbenzoate + ATP + CoA => Succinylbenzoyl-CoA + PPi + AMP + H+ | cytosol | 6.2.1.26 | peo:AS203_07040 or keb:GXN75_05435 | -
Naphthoate Synthase | H+ + Succinylbenzoyl-CoA <=> 1,4-Dihydroxy-2-naphthoyl-CoA + H2O | cytosol | 4.1.3.36 | pit:PIN17_A1104 | -
1,4-dihydroxy-2-naphthoyl-CoA hydrolase | H2O + 1,4-Dihydroxy-2-naphthoyl-CoA => 1-4-Dihydroxy-2-naphthoate + CoA + H+ | cytosol | 3.1.2.28 | peo:AS203_07065 | -
rxn04673 | Phytyl diphosphate + 1-4-Dihydroxy-2-naphthoate => Demethylphylloquinone + CO2 + PPi + 2 H+ | cytosol | 2.5.1.- | peo:AS203_09335 | -
rxn04674 | Demethylphylloquinone + S-Adenosyl-L-methionine => Vitamin K1 + S-Adenosyl-homocysteine + H+ | cytosol | 2.1.1.163 | col:AM608_01565 or pru:PRU_0722 or lpx:ASU28_12705 | -
R08774 | 2-Polyprenyl-6-methoxy-1,4-benzoquinone + S-Adenosyl-L-methionine <=> 2-Polyprenyl-3-methyl-6-methoxy-1,4-benzoquinone + S-Adenosyl-homocysteine + H+ | cytosol | 2.1.1.201 | col:AM608_01565 or pru:PRU_0722 or lpx:ASU28_12705 | -
S-Adenosyl-L-Methione:Demethylmenaquinone Methyltransferase | 2dmmq7 + S-Adenosyl-L-methionine <=> mql7 + S-Adenosyl-homocysteine + H+ | cytosol | 2.1.1.163 | col:AM608_01565 or pru:PRU_0722 or lpx:ASU28_12705 | -
S-adenosyl-L-methione:demethylmenaquinol methyltransferase | Demethylmenaquinol + S-Adenosyl-L-methionine <=> Menaquinol + S-Adenosyl-homocysteine + H+ | cytosol | 2.1.1.163 | col:AM608_01565 or pru:PRU_0722 or lpx:ASU28_12705 | -
rxn03397_c | 2-Octaprenyl-6-methoxy-1,4-benzoquinone + S-Adenosyl-L-methionine => 2-Octaprenyl-3-methyl-6-methoxy-1,4-benzoquinone + S-Adenosyl-homocysteine + H+ | cytosol | 2.1.1.201 | col:AM608_01565 or pru:PRU_0722 or lpx:ASU28_12705 | -
4-hydroxy-3-polyprenylbenzoate carboxy-lyase | 2-Polyprenylphenol + CO2 <=> 4-Hydroxy-3-polyprenylbenzoate + H+ | cytosol | 4.1.1.- | din:Selin_2041 | -
Menf | Chorismate <=> Isochorismate | cytosol | 5.4.4.2, 5.4.99.6 | pit:PIN17_A1106 | -
Sephchc Synthase | Isochorismate + 2-Oxoglutarate + H+ => 2-Succinyl-5-enolpyruvyl-6-hydroxy-3-cyclohexene-1-carboxylate + CO2 | cytosol | 2.2.1.9 | peo:AS203_07055 | -

Subsystem: Ubiquinone and other terpenoid-quinone biosynthesis